One subsystem of Lactobacillus oris PB013-T2-3 (Tjmoutinho/Lactobacillus), a genome-scale metabolic model of Limosilactobacillus oris: 10 reactions and 13 genes.
The model file names no subsystems; reactions are grouped by the subsystem or pathway that their identifiers have in BiGG, VMH, KEGG or MetaCyc, so a group may be only a fragment of its pathway.

1. Methylthioadenosine methylthioribohydrolase, EC 3.2.2.16, 3.2.2.9
   H2O + 5-Methylthioadenosine ⇌ Adenine + 5-Methylthio-D-ribose  (cytosol)
   Genes: 908339_._3_._peg_._917 and 908339_._3_._peg_._917

2. S-Adenosyl-L-homocysteine homocysteinylribohydrolase, EC 3.2.2.9
   H2O + S-Adenosyl-homocysteine ⇌ Adenine + S-Ribosylhomocysteine  (cytosol)
   Genes: 908339_._3_._peg_._917 and 908339_._3_._peg_._917

3. 3-Mercaptolactate:NAD+ oxidoreductase, EC 1.1.1.27
   NAD + 3-Mercaptolactate ⇌ NADH + H+ + Mercaptopyruvate  (cytosol)
   Genes: 908339_._3_._peg_._1040 or 908339_._3_._peg_._1412 or 908339_._3_._peg_._1470 or 908339_._3_._peg_._1750 or 908339_._3_._peg_._1942 or 908339_._3_._peg_._249

4. 2-keto-4-methylthiobutyrate transamination, EC 2.6.1.5, 2.6.1.57
   L-Glutamate + 4-methylthio 2-oxobutyrate ⇌ 2-Oxoglutarate + L-Methionine  (cytosol)
   Genes: 908339_._3_._peg_._2

5. 5-Methyltetrahydropteroyltri-L-glutamate:L-homocysteine S-methyltransferase, EC 2.1.1.14
   Homocysteine + 5-Methyltetrahydropteroyltri-L-glutamate ⇌ L-Methionine + Tetrahydropteroyltri-L-glutamate  (cytosol)
   Genes: 908339_._3_._peg_._1991

6. ATP:L-methionine S-adenosyltransferase, EC 2.5.1.6
   H2O + ATP + L-Methionine → Phosphate + PPi + S-Adenosyl-L-methionine + H+  (cytosol)
   Genes: 908339_._3_._peg_._1541

7. S-Adenosyl-L-homocysteine hydrolase, EC 3.3.1.1
   H2O + S-Adenosyl-homocysteine ⇌ Homocysteine + Adenosine  (cytosol)
   Genes: 908339_._3_._peg_._1988

8. Succinyl-CoA:L-homoserine O-succinyltransferase, EC 2.3.1.46
   Succinyl-CoA + L-Homoserine → CoA + O-Succinyl-L-homoserine  (cytosol)
   Genes: 908339_._3_._peg_._1266

9. acetyl-CoA:L-serine O-acetyltransferase, EC 2.3.1.30
   Acetyl-CoA + L-Serine → CoA + O-Acetyl-L-serine  (cytosol)

10. O3-acetyl-L-serine:hydrogen-sulfide 2-amino-2-carboxyethyltransferase, EC 2.5.1.47, 2.5.1.65
   H2S + O-Acetyl-L-serine → Acetate + L-Cysteine  (cytosol)
   Genes: 908339_._3_._peg_._1265

Genes: 908339_._3_._peg_._917, 908339_._3_._peg_._1265, 908339_._3_._peg_._1991, 908339_._3_._peg_._1541, 908339_._3_._peg_._1040, 908339_._3_._peg_._1412, 908339_._3_._peg_._1470, 908339_._3_._peg_._1750, 908339_._3_._peg_._1942, 908339_._3_._peg_._249, 908339_._3_._peg_._2, 908339_._3_._peg_._1988, 908339_._3_._peg_._1266

Subsystem: Cysteine and methionine metabolism